AGORA2 Sarcina nov ERR1204023: Fatty acid oxidation
Organism: Sarcina nov ERR1204023
8 reactions and 4 genes.

1. acetyl-CoA C-acyltransferase (butanoyl-CoA) (r), EC 2.3.1.16
   Acetyl-CoA + Butanoyl-CoA <-> 3-Oxohexanoyl-CoA + CoA  (cytosol)
   Genes: ERR1204023.contigs.RAST.CDS.1479 or ERR1204023.contigs.RAST.CDS.1479
   MetaNetX MNXR343

2. acetyl-CoA C-acyltransferase (hexanoyl-CoA) (r), EC 2.3.1.16
   Acetyl-CoA + Hexanoyl-CoA (n-C6:0CoA) <-> 3-Oxooctanoyl-CoA + CoA  (cytosol)
   Genes: ERR1204023.contigs.RAST.CDS.1479
   MetaNetX MNXR344

3. acetyl-CoA C-acyltransferase (octanoyl-CoA) (r), EC 2.3.1.16
   Acetyl-CoA + Octanoyl-CoA (n-C8:0CoA) <-> 3-Oxodecanoyl-CoA + CoA  (cytosol)
   Genes: ERR1204023.contigs.RAST.CDS.1479
   MetaNetX MNXR345

4. acetyl-CoA C-acyltransferase (decanoyl-CoA) (r), EC 2.3.1.16
   Acetyl-CoA + Decanoyl-CoA (n-C10:0CoA) <-> 3-Oxododecanoyl-CoA + CoA  (cytosol)
   Genes: ERR1204023.contigs.RAST.CDS.1479
   MetaNetX MNXR346

5. acetyl-CoA C-acyltransferase (dodecanoyl-CoA) (r), EC 2.3.1.16
   Acetyl-CoA + Dodecanoyl-CoA (n-C12:0CoA) <-> 3-Oxotetradecanoyl-CoA + CoA  (cytosol)
   Genes: ERR1204023.contigs.RAST.CDS.1479
   MetaNetX MNXR347

6. acetyl-CoA C-acyltransferase (tetradecanoyl-CoA) (r), EC 2.3.1.16
   Acetyl-CoA + Tetradecanoyl-CoA (n-C14:0CoA) <-> 3-oxopalmitoyl-CoA(4-) + CoA  (cytosol)
   Genes: ERR1204023.contigs.RAST.CDS.1479
   MetaNetX MNXR348

7. Acetyl Coenzyme A Acp Transacylase, EC 2.3.1.38
   acyl carrier protein + Acetyl-CoA <-> Acetyl-ACP + CoA  (cytosol)
   Genes: ERR1204023.contigs.RAST.CDS.2887 and ERR1204023.contigs.RAST.CDS.2884
   MetaNetX MNXR35617

8. Malonyl Coenzyme A-Acp Transacylase, EC 2.3.1.85
   acyl carrier protein + Malonyl-CoA <-> CoA + Malonyl-[acyl-carrier protein]  (cytosol)
   Genes: ERR1204023.contigs.RAST.CDS.2885
   MetaNetX MNXR35619